Pathway: Linoleic acid metabolism - Trichoderma reesei QM6a
KEGG pathway tre00591
Organism: Trichoderma reesei QM6a (Eukaryotes > Fungi > Ascomycetes > Sordariomycetes)
The steps and any description are KEGG's general ones. This genome's genes are matched to them by orthology.
Class: Metabolism > Lipid metabolism

## Reactions
  Phosphatidylcholine => Linoleate. Phosphatidylcholine + H2O <=> 1-Acyl-sn-glycero-3-phosphocholine + Linoleate (R07064, EC 3.1.1.4). Catalysed by TAG lipase / steryl ester hydrolase / phospholipase A2 / LPA acyltransferase: TRIREDRAFT_122091; cytosolic phospholipase A2: TRIREDRAFT_78542.
  Linoleate => (8E,10R,12Z)-10-Hydroperoxy-8,12-octadecadienoate. Linoleate + Oxygen <=> (8E,10R,12Z)-10-Hydroperoxy-8,12-octadecadienoate (R09811, EC 1.13.11.62). Catalysed by linoleate 10R-lipoxygenase: TRIREDRAFT_51893.
